Cardiolipin Biosynthesis CL(a-13:0/a-21:0/i-12:0/i-17:0) (SMP0044730, PW045634)

Organism: Homo sapiens
Category: Disease

Summary:
Cardiolipin (CL) is an important component of the inner mitochondrial membrane where it constitutes about 20% of the total lipid composition. It is essential for the optimal function of numerous enzymes that are involved in mitochondrial energy metabolism. (Wikipedia) Cardiolipin biosynthesis occurs mainly in the mitochondria, but there also exists an alternative synthesis route for CDP-diacylglycerol that takes place in the endoplasmic reticulum. This second route may supplement this pathway. All membrane-localized enzymes are coloured dark green in the image. First, dihydroxyacetone phosphate (or glycerone phosphate) from glycolysis is used by the cytosolic enzyme glycerol-3-phosphate dehydrogenase [NAD(+)] to synthesize sn-glycerol 3-phosphate. Second, the mitochondrial outer membrane enzyme glycerol-3-phosphate acyltransferase esterifies an acyl-group to the sn-1 position of sn-glycerol 3-phosphate to form 1-acyl-sn-glycerol 3-phosphate (lysophosphatidic acid or LPA). Third, the enzyme 1-acyl-sn-glycerol-3-phosphate acyltransferase converts LPA into phosphatidic acid (PA or 1,2-diacyl-sn-glycerol 3-phosphate) by esterifying an acyl-group to the sn-2 position of the glycerol backbone. PA is then transferred to the inner mitochondrial membrane to continue cardiolipin synthesis. Fourth, magnesium-dependent phosphatidate cytidylyltransferase catalyzes the conversion of PA into CDP-diacylglycerol. Fifth, CDP-diacylglycerol--glycerol-3-phosphate 3-phosphatidyltransferase synthesizes phosphatidylglycerophosphate (PGP). Sixth, phosphatidylglycerophosphatase and protein-tyrosine phosphatase dephosphorylates PGP to form phosphatidylglycerol (PG). Last, cardiolipin synthase catalyzes the synthesis of cardiolipin by transferring a phosphatidyl group from a second CDP-diacylglycerol to PG. It requires a divalent metal cation cofactor. Newly synthesized cardiolipins undergo remodeling, a process carried out by the enzyme tafazzin. A mutated tafazzin gene disrupts this post-synthetic remodeling and causes Barth syndrome (BTHS), an X-linked human disease (PMID: 16973164). BTHS patients seem to lack acyl specificity and consequently, many potential cardiolipin species can exist (PMID: 16226238).

Proteins:
Phosphatidate cytidylyltransferase 2 (CDS2, O95674); Cardiolipin synthase (CRLS1, Q9UJA2); CDP-diacylglycerol--glycerol-3-phosphate 3-phosphatidyltransferase, mitochondrial (PGS1, Q32NB8); Glycerol-3-phosphate acyltransferase 1, mitochondrial (GPAM, Q9HCL2); Glycerol-3-phosphate dehydrogenase [NAD(+)], cytoplasmic (GPD1, P21695); Phosphatidylglycerophosphatase and protein-tyrosine phosphatase 1 (PTPMT1, Q8WUK0); 1-acyl-sn-glycerol-3-phosphate acyltransferase epsilon (AGPAT5, Q9NUQ2)

Metabolites:
Anteisoheneicosanoyl-CoA; Anteisotridecanoyl-CoA; CDP-DG(a-13:0/a-21:0); CDP-DG(i-12:0/i-17:0); CL(a-13:0/a-21:0/i-12:0/i-17:0); Coenzyme A; Cytidine monophosphate; Cytidine triphosphate; Dihydroxyacetone phosphate; Glycerol 3-phosphate; Hydrogen Ion; LPA(a-13:0/0:0); NAD; NADH; PA(a-13:0/a-21:0); PG(a-13:0/a-21:0); PGP(a-13:0/a-21:0); Phosphate; Pyrophosphate; Water

Reactions:
1. NADH + Dihydroxyacetone phosphate + Hydrogen Ion => NAD + Glycerol 3-phosphate; catalyst: Glycerol-3-phosphate dehydrogenase [NAD(+)], cytoplasmic (GPD1)
2. Anteisotridecanoyl-CoA + Glycerol 3-phosphate => Coenzyme A + LPA(a-13:0/0:0); catalyst: Glycerol-3-phosphate acyltransferase 1, mitochondrial (GPAM)
3. Anteisoheneicosanoyl-CoA + LPA(a-13:0/0:0) => Coenzyme A + PA(a-13:0/a-21:0); catalyst: 1-acyl-sn-glycerol-3-phosphate acyltransferase epsilon (AGPAT5)
4. Cytidine triphosphate + PA(a-13:0/a-21:0) => CDP-DG(a-13:0/a-21:0) + Pyrophosphate; catalyst: Phosphatidate cytidylyltransferase 2 (CDS2); EC 2.7.7.41
5. CDP-DG(a-13:0/a-21:0) + Glycerol 3-phosphate => Cytidine monophosphate + PGP(a-13:0/a-21:0); catalyst: CDP-diacylglycerol--glycerol-3-phosphate 3-phosphatidyltransferase, mitochondrial (PGS1); EC 2.7.8.5
6. PGP(a-13:0/a-21:0) + Water => PG(a-13:0/a-21:0) + Phosphate; catalyst: Phosphatidylglycerophosphatase and protein-tyrosine phosphatase 1 (PTPMT1)
7. CDP-DG(i-12:0/i-17:0) + PG(a-13:0/a-21:0) => Cytidine monophosphate + CL(a-13:0/a-21:0/i-12:0/i-17:0); catalyst: Cardiolipin synthase (CRLS1)

Linked pathways:
Glycolysis via Dihydroxyacetone phosphate

References:
PMID 16678169, PMID 21173190, PMID 22409430, PMID 18238778, PMID 16460752, PMID 24549054, PMID 7772607, PMID 14702039, PMID 17974005